JX_bin_13_pep (JianfengLiu1/Biohydrogen_GEMs_iMeta): Purine and Pyrimidine Biosynthesis
Organism: an organism or community that the file does not name
22 reactions and 18 genes.
The model file names no subsystems; reactions are grouped by the subsystem or pathway that their identifiers have in BiGG, VMH, KEGG or MetaCyc, so a group may be only a fragment of its pathway.

1. Adenylosuccinate synthase (ADSS), EC 6.3.4.4
   L-Aspartate + GTP + IMP → N6-(1,2-Dicarboxyethyl)-AMP + GDP + 2 H+ + Phosphate  (cytosol)
   Genes: JX_bin_13_GM000555

2. Adenylsuccinate lyase (ADSL1r), EC 4.3.2.2
   N6-(1,2-Dicarboxyethyl)-AMP ⇌ AMP + Fumarate  (cytosol)
   Genes: JX_bin_13_GM000941

3. Adenylosuccinate lyase (ADSL2r), EC 4.3.2.2
   (S)-2-[5-Amino-1-(5-phospho-D-ribosyl)imidazole-4-carboxamido]succinate ⇌ 5-Amino-1-(5-Phospho-D-ribosyl)imidazole-4-carboxamide + Fumarate  (cytosol)
   Genes: JX_bin_13_GM000941

4. Phosphoribosylaminoimidazolecarboxamide formyltransferase (AICART), EC 2.1.2.3
   10-Formyltetrahydrofolate + 5-Amino-1-(5-Phospho-D-ribosyl)imidazole-4-carboxamide ⇌ 5-Formamido-1-(5-phospho-D-ribosyl)imidazole-4-carboxamide + 5,6,7,8-Tetrahydrofolate  (cytosol)
   Genes: JX_bin_13_GM000916

5. IMP cyclohydrolase (IMPC), EC 2.1.2.3, 3.5.4.10
   H2O + IMP ⇌ 5-Formamido-1-(5-phospho-D-ribosyl)imidazole-4-carboxamide  (cytosol)

6. Phosphoribosylglycinamide formyltransferase (GARFT), EC 2.1.2.2
   10-Formyltetrahydrofolate + N1-(5-Phospho-D-ribosyl)glycinamide ⇌ N2-Formyl-N1-(5-phospho-D-ribosyl)glycinamide + H+ + 5,6,7,8-Tetrahydrofolate  (cytosol)
   Genes: JX_bin_13_GM000914

7. Phosphoribosylformylglycinamidine synthase (PRFGS), EC 6.3.5.3
   ATP + N2-Formyl-N1-(5-phospho-D-ribosyl)glycinamide + L-Glutamine + H2O → ADP + 2-(Formamido)-N1-(5-phospho-D-ribosyl)acetamidine + L-Glutamate + 2 H+ + Phosphate  (cytosol)
   Genes: JX_bin_13_GM001234

8. Phosphoribosylaminoimidazole synthase (PRAIS), EC 6.3.3.1
   ATP + 2-(Formamido)-N1-(5-phospho-D-ribosyl)acetamidine → ADP + 5-amino-1-(5-phospho-D-ribosyl)imidazole + H+ + Phosphate  (cytosol)

9. Aspartate carbamoyltransferase (ASPCT), EC 2.1.3.2
   L-Aspartate + Carbamoyl phosphate → N-Carbamoyl-L-aspartate + H+ + Phosphate  (cytosol)
   Genes: JX_bin_13_GM001163

10. Dihydroorotase (DHORTS), EC 3.5.2.3
   (S)-Dihydroorotate + H2O ⇌ N-Carbamoyl-L-aspartate + H+  (cytosol)
   Genes: JX_bin_13_GM001164

11. Dihydoorotic acid dehydrogenase (quinone8) (DHORD2)
   (S)-Dihydroorotate + Ubiquinone-8 → Orotate + Ubiquinol-8  (cytosol)
   Genes: JX_bin_13_GM001167

12. Orotate phosphoribosyltransferase (ORPT), EC 2.4.2.10
   Orotidine 5'-phosphate + Diphosphate ⇌ Orotate + 5-Phospho-alpha-D-ribose 1-diphosphate  (cytosol)

13. Glutamine phosphoribosyldiphosphate amidotransferase (GLUPRT), EC 2.4.2.14
   L-Glutamine + H2O + 5-Phospho-alpha-D-ribose 1-diphosphate → L-Glutamate + Diphosphate + 5-Phospho-beta-D-ribosylamine  (cytosol)
   Genes: JX_bin_13_GM000281 or JX_bin_13_GM000913

14. Phosphoribosylglycinamide synthase (PRAGSr), EC 6.3.4.13
   ATP + Glycine + 5-Phospho-beta-D-ribosylamine ⇌ ADP + N1-(5-Phospho-D-ribosyl)glycinamide + H+ + Phosphate  (cytosol)
   Genes: JX_bin_13_GM000917

15. Dihydroorotic acid (menaquinone-8) (DHORD5)
   (S)-Dihydroorotate + Menaquinone 8 → Menaquinol 8 + Orotate  (cytosol)
   Genes: JX_bin_13_GM001166 and JX_bin_13_GM001167

16. Dihydoorotic acid dehydrogenase  irreversible (DHORDi), EC 1.3.99.11
   (S)-Dihydroorotate + O2 → Hydrogen peroxide + Orotate  (cytosol)
   Genes: JX_bin_13_GM001167 or (JX_bin_13_GM001166 and JX_bin_13_GM001167)

17. IMP dehydrogenase (IMPD), EC 1.1.1.205
   H2O + IMP + Nicotinamide adenine dinucleotide → H+ + Nicotinamide adenine dinucleotide - reduced + Xanthosine 5'-phosphate  (cytosol)
   Genes: JX_bin_13_GM000166

18. GMP synthase (GMPS), EC 6.3.5.2
   ATP + Ammonium + Xanthosine 5'-phosphate → AMP + GMP + 2 H+ + Diphosphate  (cytosol)
   Genes: JX_bin_13_GM000014 or JX_bin_13_GM000083

19. Guanylate kinase  GMPdATP (GK2), EC 2.7.4.8
   DATP + GMP ⇌ DADP + GDP  (cytosol)
   Genes: JX_bin_13_GM000096

20. GMP synthase (GMPS2), EC 6.3.5.2
   ATP + L-Glutamine + H2O + Xanthosine 5'-phosphate → AMP + L-Glutamate + GMP + 2 H+ + Diphosphate  (cytosol)
   Genes: JX_bin_13_GM000014 or JX_bin_13_GM000083

21. Orotidine-5'-phosphate decarboxylase (OMPDC), EC 4.1.1.23
   H+ + Orotidine 5'-phosphate → CO2 + UMP  (cytosol)
   Genes: JX_bin_13_GM001165

22. Phosphoribosylaminoimidazolesuccinocarboxamide synthase (PRASCSi), EC 6.3.2.6
   5-amino-1-(5-phospho-D-ribosyl)imidazole-4-carboxylate + L-Aspartate + ATP → (S)-2-[5-Amino-1-(5-phospho-D-ribosyl)imidazole-4-carboxamido]succinate + ADP + H+ + Phosphate  (cytosol)
   Genes: JX_bin_13_GM000457